Valine, leucine and isoleucine degradation in an organism or community that the file does not name
Subsystem of Rhizobium_SEED_model (davidarturolr/BCOM4102), a genome-scale metabolic model of an organism or community that the file does not name. It holds 6 reactions and 5 genes.
The model file names no subsystems; reactions are grouped by the subsystem or pathway that their identifiers have in BiGG, VMH, KEGG or MetaCyc, so a group may be only a fragment of its pathway.

- H2O + Methacrylyl-CoA <=> (S)-3-Hydroxyisobutyryl-CoA in the cytosol_0. (S)-3-Hydroxyisobutyryl-CoA hydro-lyase (EC 4.2.1.17), encoded by fig|6666666.757264.peg.18 or fig|6666666.757264.peg.26 or fig|6666666.757264.peg.27.
- 2-methyl-3-hydroxy-butyryl-CoA <=> H2O + Tiglyl-CoA in the cytosol_0. (2S,3S)-3-Hydroxy-2-methylbutanoyl-CoA hydro-liase (EC 4.2.1.17), encoded by fig|6666666.757264.peg.27 or fig|6666666.757264.peg.18 or fig|6666666.757264.peg.26.
- L-methylmalonyl-CoA <=> D-methylmalonyl-CoA in the cytosol_0. Methylmalonyl CoA epimerase (EC 5.1.99.1), encoded by fig|6666666.757264.peg.74.
- Acetyl-CoA + Propionyl-CoA <=> CoA + 2-Methylacetoacetyl-CoA in the cytosol_0. acetyl CoA propanoyl CoA 2 C acetyltransferase (EC 2.3.1.16, 2.3.1.9), encoded by fig|6666666.757264.peg.360.
- L-Isoleucine + O2 + H2O => NH3 + H2O2 + 3MOP in the cytosol_0. L-Isoleucine:oxygen oxidoreductase (deaminating) (EC 1.4.3.2), encoded by unknown gene.
- H2O + NAD + L-Leucine => NADH + 4MOP + NH3 + H+ in the cytosol_0. L-leucine:NAD+ oxidoreductase(deaminating) (EC 1.4.1.9), encoded by unknown gene.